A KEGG organism pathway
Organism: Luteolibacter luteus (Prokaryotes > Bacteria > Verrucomicrobiota > Luteolibacter) (part 2 of 2)
Projected from a reference pathway through KEGG orthologs, so not all of it need apply to this organism.

## Further reactions
2-Oxoglutarate <=> Succinyl-CoA. 2-Oxoglutarate + CoA + NAD+ <=> Succinyl-CoA + CO2 + NADH + H+ (R08549, EC 1.2.1.105). Catalysed by 2-oxoglutarate dehydrogenase E1 component: HHL09_22770; dihydrolipoyl dehydrogenase: lpdA; 2-oxoglutarate dehydrogenase E2 component (dihydrolipoamide succinyltransferase): sucB (HHL09_22775).
L-Glutamyl-tRNA(Glu) <=> (S)-4-Amino-5-oxopentanoate. L-Glutamyl-tRNA(Glu) + NADPH + H+ <=> (S)-4-Amino-5-oxopentanoate + tRNA(Glu) + NADP+ (R04109, EC 1.2.1.70). Catalysed by glutamyl-tRNA reductase: HHL09_20250.
(S)-4-Amino-5-oxopentanoate <=> 5-Aminolevulinate. 5-Aminolevulinate <=> (S)-4-Amino-5-oxopentanoate (R02272, EC 5.4.3.8). Catalysed by glutamate-1-semialdehyde 2,1-aminomutase: hemL (HHL09_08210).
5-Aminolevulinate <=> Porphobilinogen. 2 5-Aminolevulinate <=> Porphobilinogen + 2 H2O (R00036, EC 4.2.1.24). Catalysed by porphobilinogen synthase: hemB (HHL09_22845).
Porphobilinogen <=> Hydroxymethylbilane. 4 Porphobilinogen + H2O <=> Hydroxymethylbilane + 4 Ammonia (R00084, EC 2.5.1.61). Catalysed by hydroxymethylbilane synthase: hemC (HHL09_20255).
Hydroxymethylbilane <=> Uroporphyrinogen III. Hydroxymethylbilane <=> Uroporphyrinogen III + H2O (R03165, EC 4.2.1.75). Catalysed by uroporphyrinogen III methyltransferase / synthase: cobA (HHL09_20260).
Uroporphyrinogen III <=> Precorrin 2. 2 S-Adenosyl-L-methionine + Uroporphyrinogen III <=> 2 S-Adenosyl-L-homocysteine + Precorrin 2 (R03194, EC 2.1.1.107). Catalysed by uroporphyrinogen III methyltransferase / synthase: cobA.
3-Phospho-D-glycerate <=> 3-Phosphonooxypyruvate. 3-Phospho-D-glycerate + NAD+ <=> 3-Phosphonooxypyruvate + NADH + H+ (R01513, EC 1.1.1.95). Catalysed by D-3-phosphoglycerate dehydrogenase / 2-oxoglutarate reductase: HHL09_19770.
D-Fructose 6-phosphate <=> D-Fructose 1,6-bisphosphate. Diphosphate + D-Fructose 6-phosphate <=> Orthophosphate + D-Fructose 1,6-bisphosphate (R00764, EC 2.7.1.90). Catalysed by ATP-dependent phosphofructokinase / diphosphate-dependent phosphofructokinase: HHL09_25535.
D-Ribose 5-phosphate <=> 5-Phospho-alpha-D-ribose 1-diphosphate. ATP + D-Ribose 5-phosphate <=> AMP + 5-Phospho-alpha-D-ribose 1-diphosphate (R01049, EC 2.7.6.1). Catalysed by ribose-phosphate pyrophosphokinase: HHL09_14740.
L-Serine <=> O-Acetyl-L-serine. L-Serine + Acetyl-CoA <=> O-Acetyl-L-serine + CoA (R00586, EC 2.3.1.30). Catalysed by serine O-acetyltransferase: HHL09_01930, cysE (HHL09_04610).
Hydrogen sulfide + O-Acetyl-L-serine <=> Acetate + L-Cysteine. O-Acetyl-L-serine + Hydrogen sulfide <=> L-Cysteine + Acetate (R00897, EC 2.5.1.47). Catalysed by cysteine synthase: HHL09_01925, HHL09_21095, cysK (HHL09_23635).
L-Serine <=> 5,10-Methylenetetrahydromethanopterin. L-Serine + 5,6,7,8-Tetrahydromethanopterin <=> 5,10-Methylenetetrahydromethanopterin + Glycine + H2O (R09099, EC 2.1.2.1). Catalysed by glycine hydroxymethyltransferase: rpiB, HHL09_24735.
2-Phospho-D-glycerate <=> 3-Phospho-D-glycerate (R01518, EC 5.4.2.12). Catalysed by 2,3-bisphosphoglycerate-independent phosphoglycerate mutase: HHL09_18755.
alpha-D-Glucose 6-phosphate <=> beta-D-Fructose 6-phosphate (R02740, EC 5.3.1.9). Catalysed by glucose-6-phosphate isomerase: HHL09_20230.
3,4-Dihydroxybenzoate <=> 3-Carboxy-cis,cis-muconate. 3,4-Dihydroxybenzoate + Oxygen <=> 3-Carboxy-cis,cis-muconate (R01631, EC 1.13.11.3). Catalysed by protocatechuate 3,4-dioxygenase, beta subunit: HHL09_03585, HHL09_03590, HHL09_09970.
Formate <=> CO2. Formate + NAD+ <=> H+ + CO2 + NADH (R00519, EC 1.17.1.9). Catalysed by formate dehydrogenase iron-sulfur subunit: HHL09_23165.
2,3-Dihydroxytoluene <=> 2-Hydroxy-6-keto-2,4-heptadienoate. 2,3-Dihydroxytoluene + Oxygen <=> 2-Hydroxy-6-keto-2,4-heptadienoate (R04089, EC 1.13.11.2). Catalysed by catechol 2,3-dioxygenase: HHL09_17090.
D-Gluconic acid <=> 6-Phospho-D-gluconate. ATP + D-Gluconic acid <=> ADP + 6-Phospho-D-gluconate (R01737, EC 2.7.1.12). Catalysed by gluconokinase: HHL09_03925.
L-Aspartate 4-semialdehyde <=> (2S,4S)-4-Hydroxy-2,3,4,5-tetrahydrodipicolinate. L-Aspartate 4-semialdehyde + Pyruvate <=> (2S,4S)-4-Hydroxy-2,3,4,5-tetrahydrodipicolinate + H2O (R10147, EC 4.3.3.7). Catalysed by 4-hydroxy-tetrahydrodipicolinate synthase: HHL09_02190.
3-Hydroxypimeloyl-CoA <=> 3-Oxopimeloyl-CoA. 3-Hydroxypimeloyl-CoA + NAD+ <=> 3-Oxopimeloyl-CoA + NADH + H+ (R05305, EC 1.1.1.35). Catalysed by 3-hydroxyacyl-CoA dehydrogenase / enoyl-CoA hydratase / 3-hydroxybutyryl-CoA epimerase: HHL09_18725.
Xanthine <=> Urate. Xanthine + NAD+ + H2O <=> Urate + NADH + H+ (R02103, EC 1.17.1.4). Catalysed by xanthine dehydrogenase YagR molybdenum-binding subunit: HHL09_13670; xanthine dehydrogenase YagS FAD-binding subunit: HHL09_13665; xanthine dehydrogenase large subunit: xdhB (HHL09_09800); xanthine dehydrogenase YagT iron-sulfur-binding subunit: HHL09_13660.
Urate <=> 5-Hydroxyisourate. Urate + Oxygen + H2O <=> 5-Hydroxyisourate + Hydrogen peroxide (R02106, EC 1.7.3.3). Catalysed by urate oxidase: pucL (HHL09_09775).
5-Hydroxyisourate <=> 5-Hydroxy-2-oxo-4-ureido-2,5-dihydro-1H-imidazole-5-carboxylate. 5-Hydroxyisourate + H2O <=> 5-Hydroxy-2-oxo-4-ureido-2,5-dihydro-1H-imidazole-5-carboxylate (R06601, EC 3.5.2.17). Catalysed by 5-hydroxyisourate hydrolase: uraH (HHL09_09825).
(S)-Allantoin <=> Allantoate. (S)-Allantoin + H2O <=> Allantoate (R02425, EC 3.5.2.5). Catalysed by allantoinase: allB (HHL09_09815).
Urea <=> HCO3- + Ammonia. Urea + 2 H2O <=> HCO3- + 2 Ammonia (R13420, EC 3.5.1.5). Catalysed by urease subunit alpha: ureC (HHL09_14160); urease subunit beta: HHL09_14155; urease subunit gamma: HHL09_14150.
Ammonia <=> L-Glutamine. ATP + L-Glutamate + Ammonia <=> ADP + Orthophosphate + L-Glutamine (R00253, EC 6.3.1.2). Catalysed by glutamine synthetase: HHL09_08840.
(S)-Ureidoglycolate <=> Ammonia + CO2. (S)-Ureidoglycolate + H2O <=> Glyoxylate + 2 Ammonia + CO2 (R00469, EC 3.5.1.116). Catalysed by ureidoglycolate amidohydrolase: HHL09_09805.
Allantoate <=> (S)-Ureidoglycine. Allantoate + H2O <=> (S)-Ureidoglycine + Ammonia + CO2 (R02423, EC 3.5.3.9). Catalysed by allantoate deiminase: HHL09_09820.
(S)-Ureidoglycine <=> (S)-Ureidoglycolate. (S)-Ureidoglycine + H2O <=> (S)-Ureidoglycolate + Ammonia (R05554, EC 3.5.3.26). Catalysed by (S)-ureidoglycine aminohydrolase: HHL09_09810.
1,3,7-Trimethyluric acid <=> 3,6,8-Trimethylallantoin. 1,3,7-Trimethyluric acid + Oxygen + 2 H2O <=> 3,6,8-Trimethylallantoin + CO2 + Hydrogen peroxide (R07981, EC 1.7.3.3). Catalysed by urate oxidase: pucL.
Acrylic acid <=> Acrylamide. Acrylic acid + Ammonia <=> Acrylamide + H2O (R05551, EC 3.5.1.4). Catalysed by amidase: HHL09_10450.
3'-Phosphoadenylyl sulfate <=> Adenylyl sulfate. 3'-Phosphoadenylyl sulfate + H2O <=> Adenylyl sulfate + Orthophosphate (R00508, EC 3.1.3.7). Catalysed by bifunctional oligoribonuclease and PAP phosphatase NrnA: HHL09_20265.
Sulfite <=> Sulfate. Sulfite + H2O + 2 Ferricytochrome c <=> Sulfate + 2 Ferrocytochrome c + 2 H+ (R00528, EC 1.8.2.1). Catalysed by sulfite dehydrogenase (cytochrome) subunit B: HHL09_13760; sulfite dehydrogenase (cytochrome) subunit A: HHL09_13765.
O-Succinyl-L-homoserine + Hydrogen sulfide <=> L-Homocysteine + Succinate (R01288, EC 2.5.1.48). Catalysed by cystathionine gamma-synthase: HHL09_20020.
D-Glucose 1-phosphate <=> UDP-glucose. UTP + D-Glucose 1-phosphate <=> Diphosphate + UDP-glucose (R00289, EC 2.7.7.9). Catalysed by UTP--glucose-1-phosphate uridylyltransferase: HHL09_20545.
UDP-glucose <=> UDP-glucuronate. UDP-glucose + H2O + 2 NAD+ <=> UDP-glucuronate + 2 NADH + 2 H+ (R00286, EC 1.1.1.22). Catalysed by UDPglucose 6-dehydrogenase: HHL09_20835.
O-Phospho-L-serine <=> L-Serine. O-Phospho-L-serine + H2O <=> L-Serine + Orthophosphate (R00582, EC 3.1.3.3). Catalysed by phosphoserine phosphatase: HHL09_23305.
(R)-Lactate <=> Pyruvate. (R)-Lactate + NAD+ <=> Pyruvate + NADH + H+ (R00704, EC 1.1.1.28). Catalysed by D-lactate dehydrogenase: HHL09_07830.
Ethanol <=> Acetaldehyde. Ethanol + NADP+ <=> Acetaldehyde + NADPH + H+ (R00746, EC 1.1.1.2). Catalysed by alcohol dehydrogenase (NADP+): HHL09_06615; alcohol/geraniol dehydrogenase (NADP+): HHL09_04240; alcohol dehydrogenase (NADP+): HHL09_08895.
Ethanol <=> Acetaldehyde. Ethanol + NAD+ <=> Acetaldehyde + NADH + H+ (R00754, EC 1.1.1.1). Catalysed by alcohol dehydrogenase, propanol-preferring: HHL09_18995.
D-Fructose 1-phosphate <=> Glycerone phosphate. D-Fructose 1-phosphate <=> Glycerone phosphate + D-Glyceraldehyde (R02568, EC 4.1.2.13). Catalysed by fructose-bisphosphate aldolase, class II: fbaA.
D-Glucose 1-phosphate <=> alpha-D-Glucose. D-Glucose 1-phosphate + H2O <=> alpha-D-Glucose + Orthophosphate (R00947, EC 3.1.3.10). Catalysed by glucose-1-phosphatase: HHL09_22610.
alpha-D-Glucose <=> beta-D-Glucose (R01602, EC 5.1.3.3). Catalysed by aldose 1-epimerase: HHL09_17920.
D-Glucono-1,5-lactone <=> D-Gluconic acid. D-Glucono-1,5-lactone + H2O <=> D-Gluconic acid (R01519, EC 3.1.1.17). Catalysed by gluconolactonase: HHL09_03340, HHL09_09095.
beta-D-Glucose <=> beta-D-Glucose 6-phosphate. ATP + beta-D-Glucose <=> ADP + beta-D-Glucose 6-phosphate (R01600, EC 2.7.1.2). Catalysed by glucokinase: HHL09_03570.
alpha-D-Glucose <=> alpha-D-Glucose 6-phosphate. ATP + alpha-D-Glucose <=> ADP + alpha-D-Glucose 6-phosphate (R01786, EC 2.7.1.2). Catalysed by glucokinase: HHL09_03570.
D-Glucose 1-phosphate <=> alpha-D-Glucose 6-phosphate (R00959, EC 5.4.2.2). Catalysed by phosphoglucomutase: HHL09_25500.
Butanoyl-CoA <=> Crotonoyl-CoA. Butanoyl-CoA + NAD+ <=> Crotonoyl-CoA + NADH + H+ (R01171, EC 1.3.1.44). Catalysed by enoyl-[acyl-carrier protein] reductase / trans-2-enoyl-CoA reductase (NAD+): HHL09_22525.
Benzoyl phosphate <=> Benzoate. Benzoyl phosphate + H2O <=> Benzoate + Orthophosphate (R01421, EC 3.6.1.7). Catalysed by acylphosphatase: HHL09_07600.
D-Glucuronate <=> D-Fructuronate (R01482, EC 5.3.1.12). Catalysed by glucuronate isomerase: uxaC.
Pyridoxamine <=> Pyridoxal. Pyridoxamine + H2O + Oxygen <=> Pyridoxal + Ammonia + Hydrogen peroxide (R01710, EC 1.4.3.5). Catalysed by pyridoxamine 5'-phosphate oxidase: pdxH (HHL09_01190).
Pyridoxine <=> Pyridoxal. Pyridoxine + Oxygen <=> Pyridoxal + Hydrogen peroxide (R01711, EC 1.4.3.5). Catalysed by pyridoxamine 5'-phosphate oxidase: pdxH.
L-Homoserine <=> O-Phospho-L-homoserine. ATP + L-Homoserine <=> ADP + O-Phospho-L-homoserine (R01771, EC 2.7.1.39). Catalysed by homoserine kinase: HHL09_14775.
O-Phospho-L-homoserine <=> L-Threonine. O-Phospho-L-homoserine + H2O <=> L-Threonine + Orthophosphate (R01466, EC 4.2.3.1). Catalysed by threonine synthase: thrC (HHL09_14785).
L-Homoserine <=> L-Aspartate 4-semialdehyde. L-Homoserine + NAD+ <=> L-Aspartate 4-semialdehyde + NADH + H+ (R01773, EC 1.1.1.3). Catalysed by homoserine dehydrogenase: HHL09_09135.
L-Homoserine <=> L-Aspartate 4-semialdehyde. L-Homoserine + NADP+ <=> L-Aspartate 4-semialdehyde + NADPH + H+ (R01775, EC 1.1.1.3). Catalysed by homoserine dehydrogenase: HHL09_09135.
L-Homoserine <=> O-Succinyl-L-homoserine. Succinyl-CoA + L-Homoserine <=> CoA + O-Succinyl-L-homoserine (R01777, EC 2.3.1.46). Catalysed by homoserine O-acetyltransferase/O-succinyltransferase: HHL09_19295.
L-Rhamnose <=> L-Rhamnulose (R02437, EC 5.3.1.14). Catalysed by L-rhamnose isomerase / sugar isomerase: HHL09_11440.
L-Rhamnulose <=> L-Rhamnulose 1-phosphate. ATP + L-Rhamnulose <=> ADP + L-Rhamnulose 1-phosphate (R03014, EC 2.7.1.5). Catalysed by rhamnulokinase: HHL09_24155.
(S)-Lactate <=> Pyruvate. (S)-Lactate + NAD+ <=> Pyruvate + NADH + H+ (R00703, EC 1.1.1.27). Catalysed by L-lactate dehydrogenase: HHL09_21470.
2,4-Diketo-3-deoxy-L-fuconate <=> (S)-Lactate. 2,4-Diketo-3-deoxy-L-fuconate + H2O <=> (S)-Lactate + Pyruvate (R10691, EC 3.7.1.26). Catalysed by 2,4-didehydro-3-deoxy-L-rhamnonate hydrolase: HHL09_01655.
epsilon-Caprolactone <=> 6-Hydroxyhexanoic acid. epsilon-Caprolactone + H2O <=> 6-Hydroxyhexanoic acid (R03751, EC 3.1.1.17). Catalysed by gluconolactonase: HHL09_03340, HHL09_09095.
6-Hydroxyhexanoic acid <=> Adipate semialdehyde. 6-Hydroxyhexanoic acid + NADP+ <=> Adipate semialdehyde + NADPH + H+ (R05231, EC 1.1.1.2). Catalysed by alcohol dehydrogenase (NADP+): HHL09_06615.
LL-2,6-Diaminoheptanedioate <=> meso-2,6-Diaminoheptanedioate (R02735, EC 5.1.1.7). Catalysed by diaminopimelate epimerase: HHL09_02175.
meso-2,6-Diaminoheptanedioate <=> L-Lysine. meso-2,6-Diaminoheptanedioate <=> L-Lysine + CO2 (R00451, EC 4.1.1.20). Catalysed by diaminopimelate decarboxylase: lysA (HHL09_06925).
L-Fucose <=> L-Fuculose (R03163, EC 5.3.1.25, 5.3.1.3). Catalysed by L-fucose/D-arabinose isomerase: HHL09_10545.
D-Fructose <=> D-Fructose 1-phosphate. Protein N(pi)-phospho-L-histidine + D-Fructose <=> Protein histidine + D-Fructose 1-phosphate (R03232, EC 2.7.1.202). Catalysed by fructose PTS system EIIA component: HHL09_10370.
D-Allose 6-phosphate <=> D-Allulose 6-phosphate (R09030, EC 5.3.1.6). Catalysed by ribose 5-phosphate isomerase B: rpiB.
Geraniol <=> Geranial. Geraniol + NADP+ <=> Geranial + NADPH + H+ (R03581, EC 1.1.1.183). Catalysed by alcohol/geraniol dehydrogenase (NADP+): HHL09_04240.
(2E)-5-Methylhexa-2,4-dienoyl-CoA <=> 3-Hydroxy-5-methylhex-4-enoyl-CoA. (2E)-5-Methylhexa-2,4-dienoyl-CoA + H2O <=> 3-Hydroxy-5-methylhex-4-enoyl-CoA (R08093, EC 4.2.1.17). Catalysed by 3-hydroxyacyl-CoA dehydrogenase / enoyl-CoA hydratase / 3-hydroxybutyryl-CoA epimerase: HHL09_18725.
3-Hydroxy-5-methylhex-4-enoyl-CoA <=> 5-Methyl-3-oxo-4-hexenoyl-CoA. 3-Hydroxy-5-methylhex-4-enoyl-CoA + NAD+ <=> 5-Methyl-3-oxo-4-hexenoyl-CoA + NADH + H+ (R08094, EC 1.1.1.35). Catalysed by 3-hydroxyacyl-CoA dehydrogenase / enoyl-CoA hydratase / 3-hydroxybutyryl-CoA epimerase: HHL09_18725.
2,3,4,5-Tetrahydrodipicolinate <=> (2S,4S)-4-Hydroxy-2,3,4,5-tetrahydrodipicolinate. 2,3,4,5-Tetrahydrodipicolinate + NAD+ + H2O <=> (2S,4S)-4-Hydroxy-2,3,4,5-tetrahydrodipicolinate + NADH + H+ (R04198, EC 1.17.1.8). Catalysed by 4-hydroxy-tetrahydrodipicolinate reductase: HHL09_02195.
2,3,4,5-Tetrahydrodipicolinate <=> (2S,4S)-4-Hydroxy-2,3,4,5-tetrahydrodipicolinate. 2,3,4,5-Tetrahydrodipicolinate + NADP+ + H2O <=> (2S,4S)-4-Hydroxy-2,3,4,5-tetrahydrodipicolinate + NADPH + H+ (R04199, EC 1.17.1.8). Catalysed by 4-hydroxy-tetrahydrodipicolinate reductase: HHL09_02195.
Protoanemonin <=> cis-Acetylacrylate. Protoanemonin + H2O <=> cis-Acetylacrylate (R05510, EC 3.1.1.45). Catalysed by carboxymethylenebutenolidase: HHL09_21130, HHL09_23380.
N-Succinyl-LL-2,6-diaminoheptanedioate <=> N-Succinyl-2-L-amino-6-oxoheptanedioate. N-Succinyl-LL-2,6-diaminoheptanedioate + 2-Oxoglutarate <=> N-Succinyl-2-L-amino-6-oxoheptanedioate + L-Glutamate (R04475, EC 2.6.1.17). Catalysed by acetylornithine/N-succinyldiaminopimelate aminotransferase: HHL09_14240.
cis-4-Carboxymethylenebut-2-en-4-olide <=> 2-Maleylacetate. cis-4-Carboxymethylenebut-2-en-4-olide + H2O <=> 2-Maleylacetate (R03893, EC 3.1.1.45). Catalysed by carboxymethylenebutenolidase: HHL09_21130, HHL09_23380.
3-Sulfocatechol <=> 2-Hydroxymuconate. 3-Sulfocatechol + Oxygen + H2O <=> 2-Hydroxymuconate + Sulfite (R07795, EC 1.13.11.2). Catalysed by catechol 2,3-dioxygenase: HHL09_17090.
Chloroacetaldehyde <=> Chloroacetic acid. Chloroacetaldehyde + NAD+ + H2O <=> Chloroacetic acid + NADH + H+ (R05286, EC 1.2.1.3). Catalysed by aldehyde dehydrogenase (NAD+): HHL09_08730.
trans-3-Chloro-2-propene-1-ol <=> trans-3-Chloroallyl aldehyde. trans-3-Chloro-2-propene-1-ol + NAD+ <=> trans-3-Chloroallyl aldehyde + NADH + H+ (R05233, EC 1.1.1.1). Catalysed by alcohol dehydrogenase, propanol-preferring: HHL09_18995.
trans-3-Chloroallyl aldehyde <=> trans-3-Chloroacrylic acid. trans-3-Chloroallyl aldehyde + H2O <=> trans-3-Chloroacrylic acid + 2 H+ (R05237, EC 1.2.1.3). Catalysed by aldehyde dehydrogenase (NAD+): HHL09_08730.
cis-3-Chloro-2-propene-1-ol <=> cis-3-Chloroallyl aldehyde. cis-3-Chloro-2-propene-1-ol + NAD+ <=> cis-3-Chloroallyl aldehyde + NADH + H+ (R05234, EC 1.1.1.1). Catalysed by alcohol dehydrogenase, propanol-preferring: HHL09_18995.
cis-3-Chloroallyl aldehyde <=> cis-3-Chloroacrylic acid. cis-3-Chloroallyl aldehyde + H2O <=> cis-3-Chloroacrylic acid + 2 H+ (R05238, EC 1.2.1.3). Catalysed by aldehyde dehydrogenase (NAD+): HHL09_08730.
3-Vinylcatechol <=> 2-Hydroxy-6-oxoocta-2,4,7-trienoate. 3-Vinylcatechol + Oxygen <=> 2-Hydroxy-6-oxoocta-2,4,7-trienoate (R05404, EC 1.13.11.2). Catalysed by catechol 2,3-dioxygenase: HHL09_17090.
Phenylacetaldehyde <=> Phenylacetic acid. Phenylacetaldehyde + NAD+ + H2O <=> Phenylacetic acid + NADH + H+ (R02536, EC 1.2.1.39). Catalysed by phenylacetaldehyde dehydrogenase: HHL09_10800.
4-Chlorocatechol <=> 5-Chloro-2-hydroxymuconic semialdehyde. 4-Chlorocatechol + Oxygen <=> 5-Chloro-2-hydroxymuconic semialdehyde (R05406, EC 1.13.11.2). Catalysed by catechol 2,3-dioxygenase: HHL09_17090.
cis-2-Chloro-4-carboxymethylenebut-2-en-1,4-olide <=> 2-Chloromaleylacetate. cis-2-Chloro-4-carboxymethylenebut-2-en-1,4-olide + H2O <=> 2-Chloromaleylacetate (R05511, EC 3.1.1.45). Catalysed by carboxymethylenebutenolidase: HHL09_21130, HHL09_23380.
trans-4-Carboxymethylenebut-2-en-4-olide <=> 2-Maleylacetate. trans-4-Carboxymethylenebut-2-en-4-olide + H2O <=> 2-Maleylacetate (R06838, EC 3.1.1.45). Catalysed by carboxymethylenebutenolidase: HHL09_21130, HHL09_23380.
Urea-1-carboxylate <=> CO2. Urea-1-carboxylate + H2O <=> 2 CO2 + 2 Ammonia (R00005, EC 3.5.1.54). Catalysed by allophanate hydrolase: atzF (HHL09_03755).
2,5-Dichloro-carboxymethylenebut-2-en-4-olide <=> 2,5-Dichloro-4-oxohex-2-enedioate. 2,5-Dichloro-carboxymethylenebut-2-en-4-olide + H2O <=> 2,5-Dichloro-4-oxohex-2-enedioate (R06835, EC 3.1.1.45). Catalysed by carboxymethylenebutenolidase: HHL09_21130, HHL09_23380.
1-Hydroxymethylnaphthalene <=> 1-Naphthaldehyde. 1-Hydroxymethylnaphthalene + NAD+ <=> 1-Naphthaldehyde + NADH + H+ (R06917, EC 1.1.1.1). Catalysed by alcohol dehydrogenase, propanol-preferring: HHL09_18995.
(2-Naphthyl)methanol <=> 2-Naphthaldehyde. (2-Naphthyl)methanol + NAD+ <=> 2-Naphthaldehyde + NADH + H+ (R06927, EC 1.1.1.1). Catalysed by alcohol dehydrogenase, propanol-preferring: HHL09_18995.
2-Phenylacetamide <=> Phenylacetic acid. 2-Phenylacetamide + H2O <=> Phenylacetic acid + Ammonia (R02540, EC 3.5.1.4). Catalysed by amidase: HHL09_10450.
Benzamide <=> Benzoate. Benzamide + H2O <=> Benzoate + Ammonia (R05590, EC 3.5.1.4). Catalysed by amidase: HHL09_10450.
Nerol <=> cis-Citral. Nerol + NADP+ <=> cis-Citral + NADPH + H+ (R08083, EC 1.1.1.183). Catalysed by alcohol/geraniol dehydrogenase (NADP+): HHL09_04240.
5-Fluoromuconolactone <=> 2-Maleylacetate. 5-Fluoromuconolactone + H2O <=> 2-Maleylacetate + Hydrofluoric acid (R08120, EC 3.1.1.45). Catalysed by carboxymethylenebutenolidase: HHL09_21130, HHL09_23380.
4-Fluoromuconolactone <=> 2-Maleylacetate. 4-Fluoromuconolactone + H2O <=> 2-Maleylacetate + Hydrofluoric acid (R08121, EC 3.1.1.45). Catalysed by carboxymethylenebutenolidase: HHL09_21130, HHL09_23380.
L-Fucose <=> L-Fucono-1,5-lactone. L-Fucose + NAD+ <=> L-Fucono-1,5-lactone + NADH + H+ (R08926, EC 1.1.1.122). Catalysed by D-threo-aldose 1-dehydrogenase: HHL09_10620.
2,3,5-Trichlorodienelactone <=> 2,3,5-Trichloromaleylacetate. 2,3,5-Trichlorodienelactone + H2O <=> 2,3,5-Trichloromaleylacetate (R09136, EC 3.1.1.45). Catalysed by carboxymethylenebutenolidase: HHL09_21130, HHL09_23380.
3-Chloro-2-methyldienelactone <=> 3-Chloro-2-methylmaleylacetate. 3-Chloro-2-methyldienelactone + H2O <=> 3-Chloro-2-methylmaleylacetate (R09220, EC 3.1.1.45). Catalysed by carboxymethylenebutenolidase: HHL09_21130, HHL09_23380.
2-Chloro-5-methyl-cis-dienelactone <=> 2-Chloro-5-methylmaleylacetate. 2-Chloro-5-methyl-cis-dienelactone + H2O <=> 2-Chloro-5-methylmaleylacetate (R09222, EC 3.1.1.45). Catalysed by carboxymethylenebutenolidase: HHL09_21130, HHL09_23380.
Guanidine <=> Carboxyguanidine. ATP + Guanidine + HCO3- <=> ADP + Orthophosphate + Carboxyguanidine (R13626, EC 6.3.4.26). Catalysed by urea/guanidine carboxylase: uca (HHL09_03760).

This pathway is Microbial metabolism in diverse environments - Luteolibacter luteus.
KEGG pathway luo01120

## Modules complete in this genome
Pentose phosphate pathway (Pentose phosphate cycle) (M00004)
Pentose phosphate pathway, oxidative phase, glucose-6P => ribulose-5P (M00006)
Pentose phosphate pathway, non-oxidative phase, fructose-6P => ribose-5P (M00007)
Assimilatory sulfate reduction, sulfate => H2S (M00176)
Galacturonate degradation, bacteria, galacturonate => pyruvate + glyceraldehyde-3P (M00631)
Phosphate acetyltransferase-acetate kinase pathway, acetyl-CoA => acetate (M00579)
CAM (Crassulacean acid metabolism), dark (M00168)
